WT_bin_22_pep (JianfengLiu1/Biohydrogen_GEMs_iMeta): Transport, extracellular
Organism: an organism or community that the file does not name
15 reactions and 2 genes.
The model file names no subsystems; reactions are grouped by the subsystem or pathway that their identifiers have in BiGG, VMH, KEGG or MetaCyc, so a group may be only a fragment of its pathway.

reaction | equation | compartment | EC | gene rule | PMID
Acetaldehyde reversible transport | Acetaldehyde [extracellular space] <-> Acetaldehyde [cytosol] | several | - | none (spontaneous) | -
N-acetyl-D-mannosamine transport via PTS | N-Acetyl-D-mannosamine [extracellular space] + Phosphoenolpyruvate [cytosol] -> N-Acetyl-D-mannosamine 6-phosphate [cytosol] + Pyruvate [cytosol] | several | - | WT_bin_22_GM000826 | -
Benzoate transport (diffusion) | Benzoate [extracellular space] <-> Benzoate [cytosol] | several | - | none (spontaneous) | -
CAATPS | ATP [cytosol] + 2 Calcium [cytosol] + H2O [cytosol] -> ADP [cytosol] + 2 Calcium [extracellular space] + H+ [extracellular space] + Phosphate [cytosol] | several | - | WT_bin_22_GM001242 | -
CO2 transporter via diffusion | CO2 [extracellular space] <-> CO2 [cytosol] | several | - | none (spontaneous) | -
H2O transport via diffusion | H2O [extracellular space] <-> H2O [cytosol] | several | - | none (spontaneous) | -
Potassium reversible transport  via proton symport | H+ [extracellular space] + Potassium [extracellular space] -> H+ [cytosol] + Potassium [cytosol] | several | - | - | -
Thiamine transport in via proton symport | H+ [extracellular space] + Thiamin [extracellular space] -> H+ [cytosol] + Thiamin [cytosol] | several | - | - | -
Uridine transport in via proton symport | H+ [extracellular space] + Uridine [extracellular space] -> H+ [cytosol] + Uridine [cytosol] | several | - | - | -
Boundary reactions, extracellular space, both ways: Glycolaldehyde; Glycolate; Nicotinate; Octadecenoate (n-C18:1); Pyridoxine; L-Homoserine.